One subsystem of Ralstonia solanacearum GMI1000 iRP1476 (SysBioInra/RBApy), a genome-scale metabolic model of Ralstonia pseudosolanacearum GMI1000: 12 reactions and 12 genes.

1. methenyltetrahydrofolate_cyclohydrolase, EC 3.5.4.9
   5 10 Methenyltetrahydrofolate + H2O <=> 10_Formyltetrahydrofolate + proton H  (cytoplasm)
   Genes: RSc1596

2. formyltetrahydrofolate_deformylase, EC 3.5.1.10
   10_Formyltetrahydrofolate + H2O => Formate + proton H + 5 6 7 8 Tetrahydrofolate  (cytoplasm)
   Genes: (RSc1106) or (RSp0065) or (RSc1873)

3. 5 10 methylenetetrahydropteroyltriglutamate reductase NADH, EC 1.5.1.20
   Nicotinamide adenine dinucleotide reduced + 2 proton H + 5 10 methylenetetrahydropteroyltriglutamate => NAD+ + 5_Methyltetrahydropteroyltriglutamate  (cytoplasm)
   Genes: RSc0091

4. 5 10 methylenetetrahydrofolate reductase NADH, EC 1.5.1.20
   Nicotinamide adenine dinucleotide reduced + 5 10 Methylenetetrahydrofolate + 2 proton H => 5_Methyltetrahydrofolate + NAD+  (cytoplasm)
   Genes: RSc0091

5. methenyltetrahydropteroyltriglutamate_cyclohydrolase, EC 3.5.4.9
   5 10 methenyltetrahydropteroyltriglutamate + H2O <=> proton H + formyltetrahydropteroyltriglutamate  (cytoplasm)
   Genes: RSc1596

6. formyltetrahydropteroyltriglutamate_deformylase, EC 3.5.1.10
   H2O + formyltetrahydropteroyltriglutamate => Formate + Tetrahydrofolyl_triglutamate + proton H  (cytoplasm)
   Genes: (RSc1106) or (RSp0065) or (RSc1873)

7. Glycine Cleavage System thfglu
   Glycine + NAD+ + Tetrahydrofolyl_triglutamate <=> Nicotinamide adenine dinucleotide reduced + CO2 + Ammonium + 5 10 methylenetetrahydropteroyltriglutamate  (cytoplasm)
   Genes: RSc3293 and RSc3294 and RSc3295 and RSc1603

8. methylenetetrahydropteroyltriglutamate dehydrogenase NADP, EC 1.5.1.5
   5 10 methylenetetrahydropteroyltriglutamate + NADP+ <=> 5 10 methenyltetrahydropteroyltriglutamate + Nicotinamide adenine dinucleotide phosphate reduced  (cytoplasm)
   Genes: RSc1596

9. Glycine Cleavage System, EC 1.4.4.2, 1.8.1.4, 2.1.2.10
   NAD+ + 5 6 7 8 Tetrahydrofolate + Glycine <=> Ammonium + 5 10 Methylenetetrahydrofolate + CO2 + Nicotinamide adenine dinucleotide reduced  (cytoplasm)
   Genes: RSc3293 and RSc3294 and RSc3295 and RSc1603

10. methylenetetrahydrofolate dehydrogenase NADP, EC 1.5.1.5
   5 10 Methylenetetrahydrofolate + NADP+ <=> Nicotinamide adenine dinucleotide phosphate reduced + 5 10 Methenyltetrahydrofolate  (cytoplasm)
   Genes: RSc1596

11. Tetrahydrofolate_aminomethyltransferase, EC 2.1.2.10
   H2O + 5 10 Methenyltetrahydrofolate => proton H + 5_Formyltetrahydrofolate  (cytoplasm)
   Genes: (RSp0055) or (RSc0729)

12. 5 formethyltetrahydrofolate cyclo ligase, EC 6.3.3.2
   ATP + 5_Formyltetrahydrofolate => 5 10 Methenyltetrahydrofolate + Phosphate + ADP  (cytoplasm)
   Genes: RSc0089

Genes: RSc1596, RSc0091, RSp0055, RSc0729, RSc3293, RSc3294, RSc3295, RSc1603, RSc0089, RSc1106, RSp0065, RSc1873

Subsystem: One carbon pool by folate